Pathway: Integrated stress response (ISR) signaling pathway - Pseudomonas sp. Y39-6
KEGG pathway psyq04156
Organism: Pseudomonas sp. Y39-6 (Prokaryotes > Bacteria > other Gammaproteobacteria > Pseudomonas)
Projected from a reference pathway through KEGG orthologs, so not all of it need apply to this organism.
Class: Cellular Processes > Cell growth and death

Genes:
* htpG (HXW90_09770): (GenBank) molecular chaperone HtpG [K04079]
* HXW90_03600: tRNA-Met [K14230]
* HXW90_25425: tRNA-Met [K14230]
* HXW90_25445: tRNA-Met [K14230]
* HXW90_26810: tRNA-Met [K14230]
* HXW90_28665: tRNA-Ile [K14230]
* dnaK (HXW90_26885): (GenBank) molecular chaperone DnaK [K04043]
* groL (HXW90_14970): (GenBank) chaperonin GroEL [K04077; EC 5.6.1.7]
* groL (HXW90_25370): (GenBank) chaperonin GroEL [K04077; EC 5.6.1.7]
* HXW90_30085: gamma-glutamylcyclotransferase [K07232; EC 4.3.2.7]
